De Novo Triacylglycerol Biosynthesis TG(20:0/20:3(5Z,8Z,11Z)/18:2(9Z,12Z)) (SMP0019145, PW020020)

Organism: Homo sapiens
Category: Metabolic

Description:
A triglyceride (TG, triacylglycerol, TAG, or triacylglyceride) is an ester derived from glycerol and three fatty acids. Triglycerides are the main constituents of body fat in humans and other animals, as well as vegetable fat. They are also present in the blood to enable the bidirectional transference of adipose fat and blood glucose from the liver, and are a major component of human skin oils. (Wikipedia) De novo biosynthesis of triglycerides is also known as the phosphatidic acid pathway, and it is mainly associated with the liver and adipose tissue. All membrane-localized enzymes are coloured dark green in the image. First, dihydroxyacetone phosphate (or glycerone phosphate) from glycolysis is used by the cytosolic enzyme glycerol-3-phosphate dehydrogenase [NAD(+)] to synthesize sn-glycerol 3-phosphate. Second, the mitochondrial outer membrane enzyme glycerol-3-phosphate acyltransferase esterifies an acyl-group to the sn-1 position of sn-glycerol 3-phosphate to form 1-acyl-sn-glycerol 3-phosphate (lysophosphatidic acid or LPA). The next three steps are localized to the endoplasmic reticulum membrane. The enzyme 1-acyl-sn-glycerol-3-phosphate acyltransferase converts LPA into phosphatidic acid (1,2-diacyl-sn-glycerol 3-phosphate) by esterifying an acyl-group to the sn-2 position of the glycerol backbone. Next, magnesium-dependent phosphatidate phosphatase catalyzes the conversion of phosphatidic acid into diacylglycerol. Last, the enzyme diacylglycerol O-acyltransferase synthesizes triacylglycerol from diacylglycerol and a fatty acyl-CoA.

Proteins:
Glycerol-3-phosphate acyltransferase 1, mitochondrial (GPAM, Q9HCL2); Glycerol-3-phosphate dehydrogenase [NAD(+)], cytoplasmic (GPD1, P21695); 1-acyl-sn-glycerol-3-phosphate acyltransferase alpha (AGPAT1, Q99943); Diacylglycerol O-acyltransferase 1 (DGAT1, O75907); Phosphatidate phosphatase LPIN1 (LPIN1, Q14693)

Metabolites:
Coenzyme A; DG(20:0/20:3(5Z,8Z,11Z)/0:0); Dihydroxyacetone phosphate; Eicosanoyl-CoA; Glycerol 3-phosphate; Hydrogen Ion; LPA(20:0/0:0); Linoleoyl-CoA; Meadoyl-CoA; NAD; NADH; PA(20:0/20:3(5Z,8Z,11Z)); Phosphate; TG(20:0/20:3(5Z,8Z,11Z)/18:2(9Z,12Z)); Water

Reactions:
1. NADH + Dihydroxyacetone phosphate + Hydrogen Ion => NAD + Glycerol 3-phosphate; enzyme: Glycerol-3-phosphate dehydrogenase [NAD(+)], cytoplasmic (GPD1)
2. Eicosanoyl-CoA + Glycerol 3-phosphate => Coenzyme A + LPA(20:0/0:0); enzyme: Glycerol-3-phosphate acyltransferase 1, mitochondrial (GPAM)
3. LPA(20:0/0:0) + Meadoyl-CoA => Coenzyme A + PA(20:0/20:3(5Z,8Z,11Z)); enzyme: 1-acyl-sn-glycerol-3-phosphate acyltransferase alpha (AGPAT1)
4. PA(20:0/20:3(5Z,8Z,11Z)) + Water => DG(20:0/20:3(5Z,8Z,11Z)/0:0) + Phosphate; enzyme: Phosphatidate phosphatase LPIN1 (LPIN1)
5. Linoleoyl-CoA + DG(20:0/20:3(5Z,8Z,11Z)/0:0) => Coenzyme A + TG(20:0/20:3(5Z,8Z,11Z)/18:2(9Z,12Z)); enzyme: Diacylglycerol O-acyltransferase 1 (DGAT1)

Linked pathways:
Glycolysis via Dihydroxyacetone phosphate

References:
PMID 18238778, PMID 21873652, PMID 16214399, PMID 8944226, PMID 24549054, PMID 7772607, PMID 14702039, PMID 17974005